Sphingoglycolipid metabolism in Saccharomyces cerevisiae S288C (part 2 of 2)
Subsystem of The Consensus Genome-Scale Metabolic Model of Yeast (hongzhonglu/digital_cell_course), a genome-scale metabolic model of Saccharomyces cerevisiae S288C. It holds 170 reactions and 6 genes.

reaction | equation | compartment | EC | gene rule | PMID
r_3468: IPC synthase (PI (1-16:0, 2-16:1) ceramide-2 (C26)) | ceramide-2 (C26) [Golgi] + 1-phosphatidyl-1D-myo-inositol (1-16:0, 2-16:1) [Golgi membrane] → inositol-P-ceramide B (C26) [Golgi] + diglyceride (1-16:0, 2-16:1) [Golgi membrane] | several | 2.-.-.- | KEI1 [YDR367W] and AUR1 [YKL004W] | 18296751, 9092515
r_0752: MIPC synthase | GDP-alpha-D-mannose + inositol-P-ceramide B (C26) → GDP + H+ + mannosylinositol phosphorylceramide B (C26) | Golgi | 2.-.-.-, 2.4.-.- | (CSG2 [YBR036C] and CSH1 [YBR161W]) or (CSG2 [YBR036C] and SUR1 [YPL057C]) | 12954640, 18296751
r_3388: inositolphosphotransferase (PI (1-16:0, 2-16:1) MIPC-B (C26)) | mannosylinositol phosphorylceramide B (C26) [Golgi] + 1-phosphatidyl-1D-myo-inositol (1-16:0, 2-16:1) [Golgi membrane] → inositol phosphomannosylinositol phosphoceramide B (C26) [Golgi] + diglyceride (1-16:0, 2-16:1) [Golgi membrane] | several | 2.-.-.- | IPT1 [YDR072C] | 18296751, 9368028
r_3389: inositolphosphotransferase (PI (1-16:1, 2-16:1) MIPC-B (C26)) | mannosylinositol phosphorylceramide B (C26) [Golgi] + 1-phosphatidyl-1D-myo-inositol (1-16:1, 2-16:1) [Golgi membrane] → inositol phosphomannosylinositol phosphoceramide B (C26) [Golgi] + diglyceride (1-16:1, 2-16:1) [Golgi membrane] | several | 2.-.-.- | IPT1 [YDR072C] | 18296751, 9368028
r_3390: inositolphosphotransferase (PI (1-18:0, 2-16:1) MIPC-B (C26)) | mannosylinositol phosphorylceramide B (C26) [Golgi] + 1-phosphatidyl-1D-myo-inositol (1-18:0, 2-16:1) [Golgi membrane] → inositol phosphomannosylinositol phosphoceramide B (C26) [Golgi] + diglyceride (1-18:0, 2-16:1) [Golgi membrane] | several | 2.-.-.- | IPT1 [YDR072C] | 18296751, 9368028
r_3391: inositolphosphotransferase (PI (1-18:1, 2-16:1) MIPC-B (C26)) | mannosylinositol phosphorylceramide B (C26) [Golgi] + 1-phosphatidyl-1D-myo-inositol (1-18:1, 2-16:1) [Golgi membrane] → inositol phosphomannosylinositol phosphoceramide B (C26) [Golgi] + diglyceride (1-18:1, 2-16:1) [Golgi membrane] | several | 2.-.-.- | IPT1 [YDR072C] | 18296751, 9368028
r_3392: inositolphosphotransferase (PI (1-16:0, 2-18:1) MIPC-B (C26)) | mannosylinositol phosphorylceramide B (C26) [Golgi] + 1-phosphatidyl-1D-myo-inositol (1-16:0, 2-18:1) [Golgi membrane] → inositol phosphomannosylinositol phosphoceramide B (C26) [Golgi] + diglyceride (1-16:0, 2-18:1) [Golgi membrane] | several | 2.-.-.- | IPT1 [YDR072C] | 18296751, 9368028
r_3393: inositolphosphotransferase (PI (1-16:1, 2-18:1) MIPC-B (C26)) | mannosylinositol phosphorylceramide B (C26) [Golgi] + 1-phosphatidyl-1D-myo-inositol (1-16:1, 2-18:1) [Golgi membrane] → inositol phosphomannosylinositol phosphoceramide B (C26) [Golgi] + diglyceride (1-16:1, 2-18:1) [Golgi membrane] | several | 2.-.-.- | IPT1 [YDR072C] | 18296751, 9368028
r_3394: inositolphosphotransferase (PI (1-18:0, 2-18:1) MIPC-B (C26)) | mannosylinositol phosphorylceramide B (C26) [Golgi] + 1-phosphatidyl-1D-myo-inositol (1-18:0, 2-18:1) [Golgi membrane] → inositol phosphomannosylinositol phosphoceramide B (C26) [Golgi] + diglyceride (1-18:0, 2-18:1) [Golgi membrane] | several | 2.-.-.- | IPT1 [YDR072C] | 18296751, 9368028
r_3395: inositolphosphotransferase (PI (1-18:1, 2-18:1) MIPC-B (C26)) | mannosylinositol phosphorylceramide B (C26) [Golgi] + 1-phosphatidyl-1D-myo-inositol (1-18:1, 2-18:1) [Golgi membrane] → inositol phosphomannosylinositol phosphoceramide B (C26) [Golgi] + diglyceride (1-18:1, 2-18:1) [Golgi membrane] | several | 2.-.-.- | IPT1 [YDR072C] | 18296751, 9368028
r_3469: IPC synthase (PI (1-16:1, 2-16:1) ceramide-2 (C26)) | ceramide-2 (C26) [Golgi] + 1-phosphatidyl-1D-myo-inositol (1-16:1, 2-16:1) [Golgi membrane] → inositol-P-ceramide B (C26) [Golgi] + diglyceride (1-16:1, 2-16:1) [Golgi membrane] | several | 2.-.-.- | KEI1 [YDR367W] and AUR1 [YKL004W] | 18296751, 9092515
r_3470: IPC synthase (PI (1-18:0, 2-16:1) ceramide-2 (C26)) | ceramide-2 (C26) [Golgi] + 1-phosphatidyl-1D-myo-inositol (1-18:0, 2-16:1) [Golgi membrane] → inositol-P-ceramide B (C26) [Golgi] + diglyceride (1-18:0, 2-16:1) [Golgi membrane] | several | 2.-.-.- | KEI1 [YDR367W] and AUR1 [YKL004W] | 18296751, 9092515
r_3471: IPC synthase (PI (1-18:1, 2-16:1) ceramide-2 (C26)) | ceramide-2 (C26) [Golgi] + 1-phosphatidyl-1D-myo-inositol (1-18:1, 2-16:1) [Golgi membrane] → inositol-P-ceramide B (C26) [Golgi] + diglyceride (1-18:1, 2-16:1) [Golgi membrane] | several | 2.-.-.- | KEI1 [YDR367W] and AUR1 [YKL004W] | 18296751, 9092515
r_3472: IPC synthase (PI (1-16:0, 2-18:1) ceramide-2 (C26)) | ceramide-2 (C26) [Golgi] + 1-phosphatidyl-1D-myo-inositol (1-16:0, 2-18:1) [Golgi membrane] → inositol-P-ceramide B (C26) [Golgi] + diglyceride (1-16:0, 2-18:1) [Golgi membrane] | several | 2.-.-.- | KEI1 [YDR367W] and AUR1 [YKL004W] | 18296751, 9092515
r_3473: IPC synthase (PI (1-16:1, 2-18:1) ceramide-2 (C26)) | ceramide-2 (C26) [Golgi] + 1-phosphatidyl-1D-myo-inositol (1-16:1, 2-18:1) [Golgi membrane] → inositol-P-ceramide B (C26) [Golgi] + diglyceride (1-16:1, 2-18:1) [Golgi membrane] | several | 2.-.-.- | KEI1 [YDR367W] and AUR1 [YKL004W] | 18296751, 9092515
r_3474: IPC synthase (PI (1-18:0, 2-18:1) ceramide-2 (C26)) | ceramide-2 (C26) [Golgi] + 1-phosphatidyl-1D-myo-inositol (1-18:0, 2-18:1) [Golgi membrane] → inositol-P-ceramide B (C26) [Golgi] + diglyceride (1-18:0, 2-18:1) [Golgi membrane] | several | 2.-.-.- | KEI1 [YDR367W] and AUR1 [YKL004W] | 18296751, 9092515
r_3475: IPC synthase (PI (1-18:1, 2-18:1) ceramide-2 (C26)) | ceramide-2 (C26) [Golgi] + 1-phosphatidyl-1D-myo-inositol (1-18:1, 2-18:1) [Golgi membrane] → inositol-P-ceramide B (C26) [Golgi] + diglyceride (1-18:1, 2-18:1) [Golgi membrane] | several | 2.-.-.- | KEI1 [YDR367W] and AUR1 [YKL004W] | 18296751, 9092515
r_3476: IPC synthase (PI (1-16:0, 2-16:1) ceramide-3 (C24)) | ceramide-3 (C24) [Golgi] + 1-phosphatidyl-1D-myo-inositol (1-16:0, 2-16:1) [Golgi membrane] → inositol-P-ceramide C (C24) [Golgi] + diglyceride (1-16:0, 2-16:1) [Golgi membrane] | several | 2.-.-.- | KEI1 [YDR367W] and AUR1 [YKL004W] | 18296751, 9092515
r_0753: MIPC synthase | GDP-alpha-D-mannose + inositol-P-ceramide C (C24) → GDP + H+ + mannosylinositol phosphorylceramide C (C24) | Golgi | 2.-.-.-, 2.4.-.- | (CSG2 [YBR036C] and CSH1 [YBR161W]) or (CSG2 [YBR036C] and SUR1 [YPL057C]) | 12954640, 18296751
r_3396: inositolphosphotransferase (PI (1-16:0, 2-16:1) MIPC-C (C24)) | mannosylinositol phosphorylceramide C (C24) [Golgi] + 1-phosphatidyl-1D-myo-inositol (1-16:0, 2-16:1) [Golgi membrane] → inositol phosphomannosylinositol phosphoceramide C (C24) [Golgi] + diglyceride (1-16:0, 2-16:1) [Golgi membrane] | several | 2.-.-.- | IPT1 [YDR072C] | 18296751, 9368028
r_3397: inositolphosphotransferase (PI (1-16:1, 2-16:1) MIPC-C (C24)) | mannosylinositol phosphorylceramide C (C24) [Golgi] + 1-phosphatidyl-1D-myo-inositol (1-16:1, 2-16:1) [Golgi membrane] → inositol phosphomannosylinositol phosphoceramide C (C24) [Golgi] + diglyceride (1-16:1, 2-16:1) [Golgi membrane] | several | 2.-.-.- | IPT1 [YDR072C] | 18296751, 9368028
r_3398: inositolphosphotransferase (PI (1-18:0, 2-16:1) MIPC-C (C24)) | mannosylinositol phosphorylceramide C (C24) [Golgi] + 1-phosphatidyl-1D-myo-inositol (1-18:0, 2-16:1) [Golgi membrane] → inositol phosphomannosylinositol phosphoceramide C (C24) [Golgi] + diglyceride (1-18:0, 2-16:1) [Golgi membrane] | several | 2.-.-.- | IPT1 [YDR072C] | 18296751, 9368028
r_3399: inositolphosphotransferase (PI (1-18:1, 2-16:1) MIPC-C (C24)) | mannosylinositol phosphorylceramide C (C24) [Golgi] + 1-phosphatidyl-1D-myo-inositol (1-18:1, 2-16:1) [Golgi membrane] → inositol phosphomannosylinositol phosphoceramide C (C24) [Golgi] + diglyceride (1-18:1, 2-16:1) [Golgi membrane] | several | 2.-.-.- | IPT1 [YDR072C] | 18296751, 9368028
r_3400: inositolphosphotransferase (PI (1-16:0, 2-18:1) MIPC-C (C24)) | mannosylinositol phosphorylceramide C (C24) [Golgi] + 1-phosphatidyl-1D-myo-inositol (1-16:0, 2-18:1) [Golgi membrane] → inositol phosphomannosylinositol phosphoceramide C (C24) [Golgi] + diglyceride (1-16:0, 2-18:1) [Golgi membrane] | several | 2.-.-.- | IPT1 [YDR072C] | 18296751, 9368028
r_3401: inositolphosphotransferase (PI (1-16:1, 2-18:1) MIPC-C (C24)) | mannosylinositol phosphorylceramide C (C24) [Golgi] + 1-phosphatidyl-1D-myo-inositol (1-16:1, 2-18:1) [Golgi membrane] → inositol phosphomannosylinositol phosphoceramide C (C24) [Golgi] + diglyceride (1-16:1, 2-18:1) [Golgi membrane] | several | 2.-.-.- | IPT1 [YDR072C] | 18296751, 9368028
r_3402: inositolphosphotransferase (PI (1-18:0, 2-18:1) MIPC-C (C24)) | mannosylinositol phosphorylceramide C (C24) [Golgi] + 1-phosphatidyl-1D-myo-inositol (1-18:0, 2-18:1) [Golgi membrane] → inositol phosphomannosylinositol phosphoceramide C (C24) [Golgi] + diglyceride (1-18:0, 2-18:1) [Golgi membrane] | several | 2.-.-.- | IPT1 [YDR072C] | 18296751, 9368028
r_3403: inositolphosphotransferase (PI (1-18:1, 2-18:1) MIPC-C (C24)) | mannosylinositol phosphorylceramide C (C24) [Golgi] + 1-phosphatidyl-1D-myo-inositol (1-18:1, 2-18:1) [Golgi membrane] → inositol phosphomannosylinositol phosphoceramide C (C24) [Golgi] + diglyceride (1-18:1, 2-18:1) [Golgi membrane] | several | 2.-.-.- | IPT1 [YDR072C] | 18296751, 9368028
r_3477: IPC synthase (PI (1-16:1, 2-16:1) ceramide-3 (C24)) | ceramide-3 (C24) [Golgi] + 1-phosphatidyl-1D-myo-inositol (1-16:1, 2-16:1) [Golgi membrane] → inositol-P-ceramide C (C24) [Golgi] + diglyceride (1-16:1, 2-16:1) [Golgi membrane] | several | 2.-.-.- | KEI1 [YDR367W] and AUR1 [YKL004W] | 18296751, 9092515
r_3478: IPC synthase (PI (1-18:0, 2-16:1) ceramide-3 (C24)) | ceramide-3 (C24) [Golgi] + 1-phosphatidyl-1D-myo-inositol (1-18:0, 2-16:1) [Golgi membrane] → inositol-P-ceramide C (C24) [Golgi] + diglyceride (1-18:0, 2-16:1) [Golgi membrane] | several | 2.-.-.- | KEI1 [YDR367W] and AUR1 [YKL004W] | 18296751, 9092515
r_3479: IPC synthase (PI (1-18:1, 2-16:1) ceramide-3 (C24)) | ceramide-3 (C24) [Golgi] + 1-phosphatidyl-1D-myo-inositol (1-18:1, 2-16:1) [Golgi membrane] → inositol-P-ceramide C (C24) [Golgi] + diglyceride (1-18:1, 2-16:1) [Golgi membrane] | several | 2.-.-.- | KEI1 [YDR367W] and AUR1 [YKL004W] | 18296751, 9092515
r_3480: IPC synthase (PI (1-16:0, 2-18:1) ceramide-3 (C24)) | ceramide-3 (C24) [Golgi] + 1-phosphatidyl-1D-myo-inositol (1-16:0, 2-18:1) [Golgi membrane] → inositol-P-ceramide C (C24) [Golgi] + diglyceride (1-16:0, 2-18:1) [Golgi membrane] | several | 2.-.-.- | KEI1 [YDR367W] and AUR1 [YKL004W] | 18296751, 9092515
r_3481: IPC synthase (PI (1-16:1, 2-18:1) ceramide-3 (C24)) | ceramide-3 (C24) [Golgi] + 1-phosphatidyl-1D-myo-inositol (1-16:1, 2-18:1) [Golgi membrane] → inositol-P-ceramide C (C24) [Golgi] + diglyceride (1-16:1, 2-18:1) [Golgi membrane] | several | 2.-.-.- | KEI1 [YDR367W] and AUR1 [YKL004W] | 18296751, 9092515
r_3482: IPC synthase (PI (1-18:0, 2-18:1) ceramide-3 (C24)) | ceramide-3 (C24) [Golgi] + 1-phosphatidyl-1D-myo-inositol (1-18:0, 2-18:1) [Golgi membrane] → inositol-P-ceramide C (C24) [Golgi] + diglyceride (1-18:0, 2-18:1) [Golgi membrane] | several | 2.-.-.- | KEI1 [YDR367W] and AUR1 [YKL004W] | 18296751, 9092515
r_3483: IPC synthase (PI (1-18:1, 2-18:1) ceramide-3 (C24)) | ceramide-3 (C24) [Golgi] + 1-phosphatidyl-1D-myo-inositol (1-18:1, 2-18:1) [Golgi membrane] → inositol-P-ceramide C (C24) [Golgi] + diglyceride (1-18:1, 2-18:1) [Golgi membrane] | several | 2.-.-.- | KEI1 [YDR367W] and AUR1 [YKL004W] | 18296751, 9092515
r_3484: IPC synthase (PI (1-16:0, 2-16:1) ceramide-3 (C26)) | ceramide-3 (C26) [Golgi] + 1-phosphatidyl-1D-myo-inositol (1-16:0, 2-16:1) [Golgi membrane] → inositol-P-ceramide C (C26) [Golgi] + diglyceride (1-16:0, 2-16:1) [Golgi membrane] | several | 2.-.-.- | KEI1 [YDR367W] and AUR1 [YKL004W] | 18296751, 9092515
r_0754: MIPC synthase | GDP-alpha-D-mannose + inositol-P-ceramide C (C26) → GDP + H+ + mannosylinositol phosphorylceramide C (C26) | Golgi | 2.-.-.-, 2.4.-.- | (CSG2 [YBR036C] and CSH1 [YBR161W]) or (CSG2 [YBR036C] and SUR1 [YPL057C]) | 12954640, 18296751
r_3404: inositolphosphotransferase (PI (1-16:0, 2-16:1) MIPC-C (C26)) | mannosylinositol phosphorylceramide C (C26) [Golgi] + 1-phosphatidyl-1D-myo-inositol (1-16:0, 2-16:1) [Golgi membrane] → inositol phosphomannosylinositol phosphoceramide C (C26) [Golgi] + diglyceride (1-16:0, 2-16:1) [Golgi membrane] | several | 2.-.-.- | IPT1 [YDR072C] | 18296751, 9368028
r_3405: inositolphosphotransferase (PI (1-16:1, 2-16:1) MIPC-C (C26)) | mannosylinositol phosphorylceramide C (C26) [Golgi] + 1-phosphatidyl-1D-myo-inositol (1-16:1, 2-16:1) [Golgi membrane] → inositol phosphomannosylinositol phosphoceramide C (C26) [Golgi] + diglyceride (1-16:1, 2-16:1) [Golgi membrane] | several | 2.-.-.- | IPT1 [YDR072C] | 18296751, 9368028
r_3406: inositolphosphotransferase (PI (1-18:0, 2-16:1) MIPC-C (C26)) | mannosylinositol phosphorylceramide C (C26) [Golgi] + 1-phosphatidyl-1D-myo-inositol (1-18:0, 2-16:1) [Golgi membrane] → inositol phosphomannosylinositol phosphoceramide C (C26) [Golgi] + diglyceride (1-18:0, 2-16:1) [Golgi membrane] | several | 2.-.-.- | IPT1 [YDR072C] | 18296751, 9368028
r_3407: inositolphosphotransferase (PI (1-18:1, 2-16:1) MIPC-C (C26)) | mannosylinositol phosphorylceramide C (C26) [Golgi] + 1-phosphatidyl-1D-myo-inositol (1-18:1, 2-16:1) [Golgi membrane] → inositol phosphomannosylinositol phosphoceramide C (C26) [Golgi] + diglyceride (1-18:1, 2-16:1) [Golgi membrane] | several | 2.-.-.- | IPT1 [YDR072C] | 18296751, 9368028
r_3408: inositolphosphotransferase (PI (1-16:0, 2-18:1) MIPC-C (C26)) | mannosylinositol phosphorylceramide C (C26) [Golgi] + 1-phosphatidyl-1D-myo-inositol (1-16:0, 2-18:1) [Golgi membrane] → inositol phosphomannosylinositol phosphoceramide C (C26) [Golgi] + diglyceride (1-16:0, 2-18:1) [Golgi membrane] | several | 2.-.-.- | IPT1 [YDR072C] | 18296751, 9368028
r_3409: inositolphosphotransferase (PI (1-16:1, 2-18:1) MIPC-C (C26)) | mannosylinositol phosphorylceramide C (C26) [Golgi] + 1-phosphatidyl-1D-myo-inositol (1-16:1, 2-18:1) [Golgi membrane] → inositol phosphomannosylinositol phosphoceramide C (C26) [Golgi] + diglyceride (1-16:1, 2-18:1) [Golgi membrane] | several | 2.-.-.- | IPT1 [YDR072C] | 18296751, 9368028
r_3410: inositolphosphotransferase (PI (1-18:0, 2-18:1) MIPC-C (C26)) | mannosylinositol phosphorylceramide C (C26) [Golgi] + 1-phosphatidyl-1D-myo-inositol (1-18:0, 2-18:1) [Golgi membrane] → inositol phosphomannosylinositol phosphoceramide C (C26) [Golgi] + diglyceride (1-18:0, 2-18:1) [Golgi membrane] | several | 2.-.-.- | IPT1 [YDR072C] | 18296751, 9368028
r_3411: inositolphosphotransferase (PI (1-18:1, 2-18:1) MIPC-C (C26)) | mannosylinositol phosphorylceramide C (C26) [Golgi] + 1-phosphatidyl-1D-myo-inositol (1-18:1, 2-18:1) [Golgi membrane] → inositol phosphomannosylinositol phosphoceramide C (C26) [Golgi] + diglyceride (1-18:1, 2-18:1) [Golgi membrane] | several | 2.-.-.- | IPT1 [YDR072C] | 18296751, 9368028
r_3485: IPC synthase (PI (1-16:1, 2-16:1) ceramide-3 (C26)) | ceramide-3 (C26) [Golgi] + 1-phosphatidyl-1D-myo-inositol (1-16:1, 2-16:1) [Golgi membrane] → inositol-P-ceramide C (C26) [Golgi] + diglyceride (1-16:1, 2-16:1) [Golgi membrane] | several | 2.-.-.- | KEI1 [YDR367W] and AUR1 [YKL004W] | 18296751, 9092515
r_3486: IPC synthase (PI (1-18:0, 2-16:1) ceramide-3 (C26)) | ceramide-3 (C26) [Golgi] + 1-phosphatidyl-1D-myo-inositol (1-18:0, 2-16:1) [Golgi membrane] → inositol-P-ceramide C (C26) [Golgi] + diglyceride (1-18:0, 2-16:1) [Golgi membrane] | several | 2.-.-.- | KEI1 [YDR367W] and AUR1 [YKL004W] | 18296751, 9092515
r_3487: IPC synthase (PI (1-18:1, 2-16:1) ceramide-3 (C26)) | ceramide-3 (C26) [Golgi] + 1-phosphatidyl-1D-myo-inositol (1-18:1, 2-16:1) [Golgi membrane] → inositol-P-ceramide C (C26) [Golgi] + diglyceride (1-18:1, 2-16:1) [Golgi membrane] | several | 2.-.-.- | KEI1 [YDR367W] and AUR1 [YKL004W] | 18296751, 9092515
r_3488: IPC synthase (PI (1-16:0, 2-18:1) ceramide-3 (C26)) | ceramide-3 (C26) [Golgi] + 1-phosphatidyl-1D-myo-inositol (1-16:0, 2-18:1) [Golgi membrane] → inositol-P-ceramide C (C26) [Golgi] + diglyceride (1-16:0, 2-18:1) [Golgi membrane] | several | 2.-.-.- | KEI1 [YDR367W] and AUR1 [YKL004W] | 18296751, 9092515
r_3489: IPC synthase (PI (1-16:1, 2-18:1) ceramide-3 (C26)) | ceramide-3 (C26) [Golgi] + 1-phosphatidyl-1D-myo-inositol (1-16:1, 2-18:1) [Golgi membrane] → inositol-P-ceramide C (C26) [Golgi] + diglyceride (1-16:1, 2-18:1) [Golgi membrane] | several | 2.-.-.- | KEI1 [YDR367W] and AUR1 [YKL004W] | 18296751, 9092515
r_3490: IPC synthase (PI (1-18:0, 2-18:1) ceramide-3 (C26)) | ceramide-3 (C26) [Golgi] + 1-phosphatidyl-1D-myo-inositol (1-18:0, 2-18:1) [Golgi membrane] → inositol-P-ceramide C (C26) [Golgi] + diglyceride (1-18:0, 2-18:1) [Golgi membrane] | several | 2.-.-.- | KEI1 [YDR367W] and AUR1 [YKL004W] | 18296751, 9092515
r_3491: IPC synthase (PI (1-18:1, 2-18:1) ceramide-3 (C26)) | ceramide-3 (C26) [Golgi] + 1-phosphatidyl-1D-myo-inositol (1-18:1, 2-18:1) [Golgi membrane] → inositol-P-ceramide C (C26) [Golgi] + diglyceride (1-18:1, 2-18:1) [Golgi membrane] | several | 2.-.-.- | KEI1 [YDR367W] and AUR1 [YKL004W] | 18296751, 9092515
r_3492: IPC synthase (PI (1-16:0, 2-16:1) ceramide-4 (C24)) | ceramide-4 (C24) [Golgi] + 1-phosphatidyl-1D-myo-inositol (1-16:0, 2-16:1) [Golgi membrane] → inositol-P-ceramide D (C24) [Golgi] + diglyceride (1-16:0, 2-16:1) [Golgi membrane] | several | 2.-.-.- | KEI1 [YDR367W] and AUR1 [YKL004W] | 18296751, 9092515
r_0755: MIPC synthase | GDP-alpha-D-mannose + inositol-P-ceramide D (C24) → GDP + H+ + mannosylinositol phosphorylceramide D (C24) | Golgi | 2.-.-.-, 2.4.-.- | (CSG2 [YBR036C] and CSH1 [YBR161W]) or (CSG2 [YBR036C] and SUR1 [YPL057C]) | 12954640, 18296751
r_3412: inositolphosphotransferase (PI (1-16:0, 2-16:1) MIPC-D (C24)) | mannosylinositol phosphorylceramide D (C24) [Golgi] + 1-phosphatidyl-1D-myo-inositol (1-16:0, 2-16:1) [Golgi membrane] → inositol phosphomannosylinositol phosphoceramide D (C24) [Golgi] + diglyceride (1-16:0, 2-16:1) [Golgi membrane] | several | 2.-.-.- | IPT1 [YDR072C] | 18296751, 9368028
r_3413: inositolphosphotransferase (PI (1-16:1, 2-16:1) MIPC-D (C24)) | mannosylinositol phosphorylceramide D (C24) [Golgi] + 1-phosphatidyl-1D-myo-inositol (1-16:1, 2-16:1) [Golgi membrane] → inositol phosphomannosylinositol phosphoceramide D (C24) [Golgi] + diglyceride (1-16:1, 2-16:1) [Golgi membrane] | several | 2.-.-.- | IPT1 [YDR072C] | 18296751, 9368028
r_3414: inositolphosphotransferase (PI (1-18:0, 2-16:1) MIPC-D (C24)) | mannosylinositol phosphorylceramide D (C24) [Golgi] + 1-phosphatidyl-1D-myo-inositol (1-18:0, 2-16:1) [Golgi membrane] → inositol phosphomannosylinositol phosphoceramide D (C24) [Golgi] + diglyceride (1-18:0, 2-16:1) [Golgi membrane] | several | 2.-.-.- | IPT1 [YDR072C] | 18296751, 9368028
r_3415: inositolphosphotransferase (PI (1-18:1, 2-16:1) MIPC-D (C24)) | mannosylinositol phosphorylceramide D (C24) [Golgi] + 1-phosphatidyl-1D-myo-inositol (1-18:1, 2-16:1) [Golgi membrane] → inositol phosphomannosylinositol phosphoceramide D (C24) [Golgi] + diglyceride (1-18:1, 2-16:1) [Golgi membrane] | several | 2.-.-.- | IPT1 [YDR072C] | 18296751, 9368028
r_3416: inositolphosphotransferase (PI (1-16:0, 2-18:1) MIPC-D (C24)) | mannosylinositol phosphorylceramide D (C24) [Golgi] + 1-phosphatidyl-1D-myo-inositol (1-16:0, 2-18:1) [Golgi membrane] → inositol phosphomannosylinositol phosphoceramide D (C24) [Golgi] + diglyceride (1-16:0, 2-18:1) [Golgi membrane] | several | 2.-.-.- | IPT1 [YDR072C] | 18296751, 9368028
r_3417: inositolphosphotransferase (PI (1-16:1, 2-18:1) MIPC-D (C24)) | mannosylinositol phosphorylceramide D (C24) [Golgi] + 1-phosphatidyl-1D-myo-inositol (1-16:1, 2-18:1) [Golgi membrane] → inositol phosphomannosylinositol phosphoceramide D (C24) [Golgi] + diglyceride (1-16:1, 2-18:1) [Golgi membrane] | several | 2.-.-.- | IPT1 [YDR072C] | 18296751, 9368028
r_3418: inositolphosphotransferase (PI (1-18:0, 2-18:1) MIPC-D (C24)) | mannosylinositol phosphorylceramide D (C24) [Golgi] + 1-phosphatidyl-1D-myo-inositol (1-18:0, 2-18:1) [Golgi membrane] → inositol phosphomannosylinositol phosphoceramide D (C24) [Golgi] + diglyceride (1-18:0, 2-18:1) [Golgi membrane] | several | 2.-.-.- | IPT1 [YDR072C] | 18296751, 9368028
r_3419: inositolphosphotransferase (PI (1-18:1, 2-18:1) MIPC-D (C24)) | mannosylinositol phosphorylceramide D (C24) [Golgi] + 1-phosphatidyl-1D-myo-inositol (1-18:1, 2-18:1) [Golgi membrane] → inositol phosphomannosylinositol phosphoceramide D (C24) [Golgi] + diglyceride (1-18:1, 2-18:1) [Golgi membrane] | several | 2.-.-.- | IPT1 [YDR072C] | 18296751, 9368028
r_3493: IPC synthase (PI (1-16:1, 2-16:1) ceramide-4 (C24)) | ceramide-4 (C24) [Golgi] + 1-phosphatidyl-1D-myo-inositol (1-16:1, 2-16:1) [Golgi membrane] → inositol-P-ceramide D (C24) [Golgi] + diglyceride (1-16:1, 2-16:1) [Golgi membrane] | several | 2.-.-.- | KEI1 [YDR367W] and AUR1 [YKL004W] | 18296751, 9092515
r_3494: IPC synthase (PI (1-18:0, 2-16:1) ceramide-4 (C24)) | ceramide-4 (C24) [Golgi] + 1-phosphatidyl-1D-myo-inositol (1-18:0, 2-16:1) [Golgi membrane] → inositol-P-ceramide D (C24) [Golgi] + diglyceride (1-18:0, 2-16:1) [Golgi membrane] | several | 2.-.-.- | KEI1 [YDR367W] and AUR1 [YKL004W] | 18296751, 9092515
r_3495: IPC synthase (PI (1-18:1, 2-16:1) ceramide-4 (C24)) | ceramide-4 (C24) [Golgi] + 1-phosphatidyl-1D-myo-inositol (1-18:1, 2-16:1) [Golgi membrane] → inositol-P-ceramide D (C24) [Golgi] + diglyceride (1-18:1, 2-16:1) [Golgi membrane] | several | 2.-.-.- | KEI1 [YDR367W] and AUR1 [YKL004W] | 18296751, 9092515
r_3496: IPC synthase (PI (1-16:0, 2-18:1) ceramide-4 (C24)) | ceramide-4 (C24) [Golgi] + 1-phosphatidyl-1D-myo-inositol (1-16:0, 2-18:1) [Golgi membrane] → inositol-P-ceramide D (C24) [Golgi] + diglyceride (1-16:0, 2-18:1) [Golgi membrane] | several | 2.-.-.- | KEI1 [YDR367W] and AUR1 [YKL004W] | 18296751, 9092515
r_3497: IPC synthase (PI (1-16:1, 2-18:1) ceramide-4 (C24)) | ceramide-4 (C24) [Golgi] + 1-phosphatidyl-1D-myo-inositol (1-16:1, 2-18:1) [Golgi membrane] → inositol-P-ceramide D (C24) [Golgi] + diglyceride (1-16:1, 2-18:1) [Golgi membrane] | several | 2.-.-.- | KEI1 [YDR367W] and AUR1 [YKL004W] | 18296751, 9092515
r_3498: IPC synthase (PI (1-18:0, 2-18:1) ceramide-4 (C24)) | ceramide-4 (C24) [Golgi] + 1-phosphatidyl-1D-myo-inositol (1-18:0, 2-18:1) [Golgi membrane] → inositol-P-ceramide D (C24) [Golgi] + diglyceride (1-18:0, 2-18:1) [Golgi membrane] | several | 2.-.-.- | KEI1 [YDR367W] and AUR1 [YKL004W] | 18296751, 9092515
r_3499: IPC synthase (PI (1-18:1, 2-18:1) ceramide-4 (C24)) | ceramide-4 (C24) [Golgi] + 1-phosphatidyl-1D-myo-inositol (1-18:1, 2-18:1) [Golgi membrane] → inositol-P-ceramide D (C24) [Golgi] + diglyceride (1-18:1, 2-18:1) [Golgi membrane] | several | 2.-.-.- | KEI1 [YDR367W] and AUR1 [YKL004W] | 18296751, 9092515
r_3500: IPC synthase (PI (1-16:0, 2-16:1) ceramide-4 (C26)) | ceramide-4 (C26) [Golgi] + 1-phosphatidyl-1D-myo-inositol (1-16:0, 2-16:1) [Golgi membrane] → inositol-P-ceramide D (C26) [Golgi] + diglyceride (1-16:0, 2-16:1) [Golgi membrane] | several | 2.-.-.- | KEI1 [YDR367W] and AUR1 [YKL004W] | 18296751, 9092515
r_0756: MIPC synthase | GDP-alpha-D-mannose + inositol-P-ceramide D (C26) → GDP + H+ + mannosylinositol phosphorylceramide D (C26) | Golgi | 2.-.-.-, 2.4.-.- | (CSG2 [YBR036C] and CSH1 [YBR161W]) or (CSG2 [YBR036C] and SUR1 [YPL057C]) | 12954640, 18296751
r_3420: inositolphosphotransferase (PI (1-16:0, 2-16:1) MIPC-D (C26)) | mannosylinositol phosphorylceramide D (C26) [Golgi] + 1-phosphatidyl-1D-myo-inositol (1-16:0, 2-16:1) [Golgi membrane] → inositol phosphomannosylinositol phosphoceramide D (C26) [Golgi] + diglyceride (1-16:0, 2-16:1) [Golgi membrane] | several | 2.-.-.- | IPT1 [YDR072C] | 18296751, 9368028
r_3421: inositolphosphotransferase (PI (1-16:1, 2-16:1) MIPC-D (C26)) | mannosylinositol phosphorylceramide D (C26) [Golgi] + 1-phosphatidyl-1D-myo-inositol (1-16:1, 2-16:1) [Golgi membrane] → inositol phosphomannosylinositol phosphoceramide D (C26) [Golgi] + diglyceride (1-16:1, 2-16:1) [Golgi membrane] | several | 2.-.-.- | IPT1 [YDR072C] | 18296751, 9368028
r_3422: inositolphosphotransferase (PI (1-18:0, 2-16:1) MIPC-D (C26)) | mannosylinositol phosphorylceramide D (C26) [Golgi] + 1-phosphatidyl-1D-myo-inositol (1-18:0, 2-16:1) [Golgi membrane] → inositol phosphomannosylinositol phosphoceramide D (C26) [Golgi] + diglyceride (1-18:0, 2-16:1) [Golgi membrane] | several | 2.-.-.- | IPT1 [YDR072C] | 18296751, 9368028
r_3423: inositolphosphotransferase (PI (1-18:1, 2-16:1) MIPC-D (C26)) | mannosylinositol phosphorylceramide D (C26) [Golgi] + 1-phosphatidyl-1D-myo-inositol (1-18:1, 2-16:1) [Golgi membrane] → inositol phosphomannosylinositol phosphoceramide D (C26) [Golgi] + diglyceride (1-18:1, 2-16:1) [Golgi membrane] | several | 2.-.-.- | IPT1 [YDR072C] | 18296751, 9368028
r_3424: inositolphosphotransferase (PI (1-16:0, 2-18:1) MIPC-D (C26)) | mannosylinositol phosphorylceramide D (C26) [Golgi] + 1-phosphatidyl-1D-myo-inositol (1-16:0, 2-18:1) [Golgi membrane] → inositol phosphomannosylinositol phosphoceramide D (C26) [Golgi] + diglyceride (1-16:0, 2-18:1) [Golgi membrane] | several | 2.-.-.- | IPT1 [YDR072C] | 18296751, 9368028
r_3425: inositolphosphotransferase (PI (1-16:1, 2-18:1) MIPC-D (C26)) | mannosylinositol phosphorylceramide D (C26) [Golgi] + 1-phosphatidyl-1D-myo-inositol (1-16:1, 2-18:1) [Golgi membrane] → inositol phosphomannosylinositol phosphoceramide D (C26) [Golgi] + diglyceride (1-16:1, 2-18:1) [Golgi membrane] | several | 2.-.-.- | IPT1 [YDR072C] | 18296751, 9368028
r_3426: inositolphosphotransferase (PI (1-18:0, 2-18:1) MIPC-D (C26)) | mannosylinositol phosphorylceramide D (C26) [Golgi] + 1-phosphatidyl-1D-myo-inositol (1-18:0, 2-18:1) [Golgi membrane] → inositol phosphomannosylinositol phosphoceramide D (C26) [Golgi] + diglyceride (1-18:0, 2-18:1) [Golgi membrane] | several | 2.-.-.- | IPT1 [YDR072C] | 18296751, 9368028
r_3427: inositolphosphotransferase (PI (1-18:1, 2-18:1) MIPC-D (C26)) | mannosylinositol phosphorylceramide D (C26) [Golgi] + 1-phosphatidyl-1D-myo-inositol (1-18:1, 2-18:1) [Golgi membrane] → inositol phosphomannosylinositol phosphoceramide D (C26) [Golgi] + diglyceride (1-18:1, 2-18:1) [Golgi membrane] | several | 2.-.-.- | IPT1 [YDR072C] | 18296751, 9368028
r_3501: IPC synthase (PI (1-16:1, 2-16:1) ceramide-4 (C26)) | ceramide-4 (C26) [Golgi] + 1-phosphatidyl-1D-myo-inositol (1-16:1, 2-16:1) [Golgi membrane] → inositol-P-ceramide D (C26) [Golgi] + diglyceride (1-16:1, 2-16:1) [Golgi membrane] | several | 2.-.-.- | KEI1 [YDR367W] and AUR1 [YKL004W] | 18296751, 9092515
r_3502: IPC synthase (PI (1-18:0, 2-16:1) ceramide-4 (C26)) | ceramide-4 (C26) [Golgi] + 1-phosphatidyl-1D-myo-inositol (1-18:0, 2-16:1) [Golgi membrane] → inositol-P-ceramide D (C26) [Golgi] + diglyceride (1-18:0, 2-16:1) [Golgi membrane] | several | 2.-.-.- | KEI1 [YDR367W] and AUR1 [YKL004W] | 18296751, 9092515
r_3503: IPC synthase (PI (1-18:1, 2-16:1) ceramide-4 (C26)) | ceramide-4 (C26) [Golgi] + 1-phosphatidyl-1D-myo-inositol (1-18:1, 2-16:1) [Golgi membrane] → inositol-P-ceramide D (C26) [Golgi] + diglyceride (1-18:1, 2-16:1) [Golgi membrane] | several | 2.-.-.- | KEI1 [YDR367W] and AUR1 [YKL004W] | 18296751, 9092515
r_3504: IPC synthase (PI (1-16:0, 2-18:1) ceramide-4 (C26)) | ceramide-4 (C26) [Golgi] + 1-phosphatidyl-1D-myo-inositol (1-16:0, 2-18:1) [Golgi membrane] → inositol-P-ceramide D (C26) [Golgi] + diglyceride (1-16:0, 2-18:1) [Golgi membrane] | several | 2.-.-.- | KEI1 [YDR367W] and AUR1 [YKL004W] | 18296751, 9092515
r_3505: IPC synthase (PI (1-16:1, 2-18:1) ceramide-4 (C26)) | ceramide-4 (C26) [Golgi] + 1-phosphatidyl-1D-myo-inositol (1-16:1, 2-18:1) [Golgi membrane] → inositol-P-ceramide D (C26) [Golgi] + diglyceride (1-16:1, 2-18:1) [Golgi membrane] | several | 2.-.-.- | KEI1 [YDR367W] and AUR1 [YKL004W] | 18296751, 9092515
r_3506: IPC synthase (PI (1-18:0, 2-18:1) ceramide-4 (C26)) | ceramide-4 (C26) [Golgi] + 1-phosphatidyl-1D-myo-inositol (1-18:0, 2-18:1) [Golgi membrane] → inositol-P-ceramide D (C26) [Golgi] + diglyceride (1-18:0, 2-18:1) [Golgi membrane] | several | 2.-.-.- | KEI1 [YDR367W] and AUR1 [YKL004W] | 18296751, 9092515
r_3507: IPC synthase (PI (1-18:1, 2-18:1) ceramide-4 (C26)) | ceramide-4 (C26) [Golgi] + 1-phosphatidyl-1D-myo-inositol (1-18:1, 2-18:1) [Golgi membrane] → inositol-P-ceramide D (C26) [Golgi] + diglyceride (1-18:1, 2-18:1) [Golgi membrane] | several | 2.-.-.- | KEI1 [YDR367W] and AUR1 [YKL004W] | 18296751, 9092515